KBase model GCF_000157895.3: Alternate Carbon Metabolism
Organism: Mycobacterium kansasii ATCC 12478
5 reactions and 3 genes.
The model file names no subsystems; reactions are grouped by the subsystem or pathway that their identifiers have in BiGG, VMH, KEGG or MetaCyc, so a group may be only a fragment of its pathway.

1. Lactose galactohydrolase, EC 3.2.1.108, 3.2.1.23
   H2O + LACT <=> D-Glucose + Galactose  (cytosol)
   Genes: MKAN_RS13475

2. Amylomaltase (maltohexaose), EC 2.4.1.25
   Maltose + Maltohexaose <=> D-Glucose + Maltoheptaose  (cytosol)
   Genes: malQ [MKAN_RS00150]

3. Glycolate oxidase
   Glycolate + Ubiquinone-8 <=> Glyoxalate + Ubiquinol-8  (cytosol)
   Genes: MKAN_RS06475

4. Glycolate oxidase
   Glycolate + Menaquinone 8 => Glyoxalate + Menaquinol 8  (cytosol)
   Genes: MKAN_RS06475

5. Glycolate oxidase
   Glycolate + 2-Demethylmenaquinone 8 => Glyoxalate + 2-Demethylmenaquinol 8  (cytosol)
   Genes: MKAN_RS06475